One subsystem of GCA_000024945.1 (dienerlab/2026_strain_course), a genome-scale metabolic model of an organism or community that the file does not name: 10 reactions and 6 genes.

1. (S)-malate hydro-lyase (fumarate-forming), EC 4.2.1.2
   L-Malate ⇌ H2O + Fumarate  (cytosol)
   Genes: CP001820_1_1506 or CP001820_1_1659
   KEGG R01082; MetaNetX MNXR99705

2. fumarate reductase, EC 1.3.5.1
   Fumarate + Menaquinol 8 → Succinate + Menaquinone 8  (cytosol)
   Genes: CP001820_1_1707

3. fumarate reductase complex (i.e. FRD, involved in anaerobic respiration, repressed in aerobic respiration), EC 1.3.5.1
   Succinate + Ubiquinone-8 → Fumarate + Ubiquinol-8  (cytosol)
   Genes: CP001820_1_1707

4. fumarate reductase, EC 1.3.5.1
   Fumarate + 2-Demethylmenaquinol 8 → Succinate + 2-Demethylmenaquinone 8  (cytosol)
   Genes: CP001820_1_1707

5. Succinic dehydrogenase, EC 1.3.5.1
   Succinate + Ubiquinone-6 → Fumarate + Ubiquinol-6  (cytosol)
   Genes: CP001820_1_1707

6. fumarate reductase, EC 1.3.5.1
   Fumarate + Menaquinol6 → Succinate + Menaquinone6  (cytosol)
   Genes: CP001820_1_1707

7. succinate dehydrogenase (menaquinol 7:0 proton), EC 1.3.5.1
   Fumarate [cytosol] + mql7 [extracellular space] ⇌ Succinate [cytosol] + Menaquinone 7 [extracellular space]
   Genes: CP001820_1_1707

8. RXN-8807, EC 2.8.3.18
   Acetyl-CoA + Succinate ⇌ Acetate + Succinyl-CoA  (cytosol)
   Genes: CP001820_1_1250

9. 2-oxoglutarate synthase, EC 1.2.7.3
   H+ + CO2 + Succinyl-CoA + 2 Reducedferredoxin ⇌ 2-Oxoglutarate + CoA + 2 Oxidizedferredoxin  (cytosol)
   Genes: CP001820_1_1462 and CP001820_1_1463

10. succinate dehydrogenase (methylmenaquinol 7: 0proton), EC 1.3.5.1
   Fumarate [cytosol] + methymenaquinol 7 [extracellular space] → Succinate [cytosol] + methylmenaquinone 7 [extracellular space]
   Genes: CP001820_1_1707

Subsystem: TCA cycle VII (acetate-producers)